Transport in an organism or community that the file does not name
Subsystem of SRR9206427.asm1 (Gibbons-Lab/2021_microbiome_course_data), a genome-scale metabolic model of an organism or community that the file does not name. It holds 124 reactions and 85 genes.
The model file names no subsystems; reactions are grouped by the subsystem or pathway that their identifiers have in BiGG, VMH, KEGG or MetaCyc, so a group may be only a fragment of its pathway.

1. 3  AMP transport inout via proton symport
   3 AMP [extracellular space] + H+ [extracellular space] -> 3 AMP [cytosol] + H+ [cytosol]

2. 3  CMP transport in via proton symport
   3 CMP [extracellular space] + H+ [extracellular space] -> 3 CMP [cytosol] + H+ [cytosol]

3. 3 methylbutanoic acid transport H symport
   3 methylbutanoic acid [cytosol] + H+ [cytosol] <-> 3 methylbutanoic acid [extracellular space] + H+ [extracellular space]

4. 3  UMP transport in via proton symport
   3 UMP [extracellular space] + H+ [extracellular space] -> 3 UMP [cytosol] + H+ [cytosol]

5. Trans-4-Hydroxy-L-proline transport (transport mechanism unknown - evidence from biolog data)
   Trans 4 Hydroxy L proline [extracellular space] <-> Trans 4 Hydroxy L proline [cytosol]

6. 5-Dehydro-D-gluconate transport (transport mechanism unknown - evidence from biolog data)
   5-Dehydro-D-gluconate [extracellular space] <-> 5-Dehydro-D-gluconate [cytosol]

7. L arabinitol transport via passive diffusion
   L Arabinitol [extracellular space] <-> L Arabinitol [cytosol]

8. L-alanine transport via ABC system
   L-Alanine [extracellular space] + ATP [cytosol] + H2O [cytosol] -> ADP [cytosol] + L-Alanine [cytosol] + H+ [cytosol] + Phosphate [cytosol]
   Genes: k141_144_6 or k141_144_8 or k141_334_142 or k141_420_171

9. L-arabinose transport via proton symport
   L-Arabinose [extracellular space] + H+ [extracellular space] -> L-Arabinose [cytosol] + H+ [cytosol]
   Genes: k141_328_68

10. L asparagine reversible transport via proton symport
   L-Asparagine [extracellular space] + H+ [extracellular space] -> L-Asparagine [cytosol] + H+ [cytosol]
   Genes: k141_380_16

11. L-aspartate transport via ABC system, EC 3.6.3.21
   L-Aspartate [extracellular space] + ATP [cytosol] + H2O [cytosol] -> ADP [cytosol] + L-Aspartate [cytosol] + H+ [cytosol] + Phosphate [cytosol]
   Genes: k141_144_8 or k141_266_12 or k141_334_142 or k141_420_171

12. L aspartate reversible transport via proton symport
   L-Aspartate [extracellular space] + H+ [extracellular space] -> L-Aspartate [cytosol] + H+ [cytosol]
   Genes: k141_380_16

13. Biotin ABC transporter
   ATP [cytosol] + Biotin [extracellular space] + H2O [cytosol] -> ADP [cytosol] + Biotin [cytosol] + H+ [cytosol] + Phosphate [cytosol]
   Genes: k141_327_8

14. Calcium efflux  via ABC system, EC 3.6.3.8
   ATP [cytosol] + Calcium [cytosol] + H2O [cytosol] -> ADP [cytosol] + Calcium [extracellular space] + H+ [cytosol] + Phosphate [cytosol]
   Genes: k141_266_39

15. Cytochrome c peroxidase
   2 Ferrocytochrome c C42H53FeN8O6S2 [cytosol] + Hydrogen peroxide [periplasm] -> 2 Ferricytochrome c C42H52FeN8O6S2 [cytosol] + 2 H2O [periplasm]
   Genes: k141_407_31

16. Cadmium transport out via ABC system, EC 3.6.3.3, 3.6.3.46
   ATP [cytosol] + Cadmium [cytosol] + H2O [cytosol] -> ADP [cytosol] + Cadmium [extracellular space] + H+ [cytosol] + Phosphate [cytosol]
   Genes: k141_266_25 or k141_77_146

17. Choline transport via ABC system
   ATP [cytosol] + Choline [extracellular space] + H2O [cytosol] -> ADP [cytosol] + Choline [cytosol] + H+ [cytosol] + Phosphate [cytosol]
   Genes: k141_311_23 or (k141_128_22 and k141_311_23)

18. Choline sulfate transport in via ABC system
   ATP [cytosol] + Choline sulfate [extracellular space] + H2O [cytosol] -> ADP [cytosol] + Choline sulfate [cytosol] + H+ [cytosol] + Phosphate [cytosol]
   Genes: k141_311_23

19. Cresol transport via diffusion
   4-Cresol [cytosol] -> 4-Cresol [extracellular space]

20. L-cysteine transport via ABC system, EC 3.6.3.21
   ATP [cytosol] + L-Cysteine [extracellular space] + H2O [cytosol] -> ADP [cytosol] + L-Cysteine [cytosol] + H+ [cytosol] + Phosphate [cytosol]
   Genes: k141_144_8 or k141_334_142 or k141_420_171

21. Major Facilitator(MFS) TCDB:2.A.1.14.6
   Chloride [extracellular space] <-> Chloride [cytosol]
   Genes: k141_144_104

22. Dodecanoate transport via proton symport
   Dodecanoate (n-C12:0) [periplasm] + H+ [periplasm] -> Dodecanoate (n-C12:0) [cytosol] + H+ [cytosol]

23. 5-Deoxy-D-ribose transport by diffusion
   5'-deoxyribose [cytosol] -> 5'-deoxyribose [extracellular space]

24. 1-deoxy-d-xyluose transport
   1-deoxy-D-xylulose [extracellular space] <-> 1-deoxy-D-xylulose [periplasm]

25. Iron (II) transport via ABC system
   ATP [cytosol] + Fe2+ [extracellular space] + H2O [cytosol] -> ADP [cytosol] + Fe2+ [cytosol] + H+ [cytosol] + Phosphate [cytosol]
   Genes: k141_407_42 or k141_407_6 or k141_475_113 or (k141_451_98 and k141_475_113)

26. Iron (III) transport via ABC system, EC 3.6.3.30
   ATP [cytosol] + Iron (Fe3+) [extracellular space] + H2O [cytosol] -> ADP [cytosol] + Iron (Fe3+) [cytosol] + H+ [cytosol] + Phosphate [cytosol]
   Genes: k141_277_67 or k141_451_2 or k141_451_98 or k141_475_113 or k141_475_114 or (k141_277_67 and k141_451_98) or (k141_277_67 and k141_475_114) or (k141_451_98 and k141_451_99) or (k141_451_98 and k141_475_113) or (k141_451_99 and k141_475_114) or (k141_475_113 and k141_475_114)

27. Iron  III  dicitrate transport via ABC system
   ATP [cytosol] + 2 Citrate [extracellular space] + Iron (Fe3+) [extracellular space] + H2O [cytosol] -> ADP [cytosol] + 2 Citrate [cytosol] + Iron (Fe3+) [cytosol] + H+ [cytosol] + Phosphate [cytosol]
   Genes: k141_128_59 or k141_225_14 or (k141_277_67 and k141_451_98) or (k141_277_67 and k141_475_114) or (k141_451_98 and k141_475_113) or (k141_475_113 and k141_475_114)

28. D-fructose transport in via proton symport (periplasm)
   D-Fructose [periplasm] + H+ [periplasm] -> D-Fructose [cytosol] + H+ [cytosol]
   Genes: k141_334_87

29. Galactarate transport in via proton symport
   D Galactarate [extracellular space] + H+ [extracellular space] -> D Galactarate [cytosol] + H+ [cytosol]

30. Galactitol transport via PEP:Pyr PTS
   Galactitol [extracellular space] + Phosphoenolpyruvate [cytosol] -> Galactitol 1-phosphate [cytosol] + Pyruvate [cytosol]
   Genes: k141_381_39

31. D-galacturonate transport via proton symport, reversible
   D-Galacturonate [extracellular space] + H+ [extracellular space] -> D-Galacturonate [cytosol] + H+ [cytosol]
   Genes: k141_381_37

32. D galactose transport in via proton symport
   D-Galactose [extracellular space] + H+ [extracellular space] -> D-Galactose [cytosol] + H+ [cytosol]
   Genes: k141_328_68 or k141_74_67

33. D-glucuronate transport via proton symport, reversible
   D-Glucuronate [extracellular space] + H+ [extracellular space] -> D-Glucuronate [cytosol] + H+ [cytosol]
   Genes: k141_381_37

34. L-glutamine transport via ABC system, EC 3.6.3.21
   ATP [cytosol] + L-Glutamine [extracellular space] + H2O [cytosol] -> ADP [cytosol] + L-Glutamine [cytosol] + H+ [cytosol] + Phosphate [cytosol]
   Genes: k141_128_112 or k141_128_22 or k141_144_8 or k141_183_60 or k141_334_142 or k141_420_171

35. Glucan transport via ATP transporter
   ATP [cytosol] + Beta-1,3/1,4-glucan (Barley, n=6, Glc beta1->3,4 Glc) [extracellular space] + H2O [cytosol] -> ADP [cytosol] + Beta-1,3/1,4-glucan (Barley, n=6, Glc beta1->3,4 Glc) [cytosol] + H+ [cytosol] + Phosphate [cytosol]

36. Glucan transport via ATP transporter
   ATP [cytosol] + Beta-1,3/1,4-glucan (Barley, n=4, Glc beta1->3,4 Glc) [extracellular space] + H2O [cytosol] -> ADP [cytosol] + Beta-1,3/1,4-glucan (Barley, n=4, Glc beta1->3,4 Glc) [cytosol] + H+ [cytosol] + Phosphate [cytosol]

37. L-glutamate transport via ABC system, EC 3.6.3.21
   ATP [cytosol] + L-Glutamate [extracellular space] + H2O [cytosol] -> ADP [cytosol] + L-Glutamate [cytosol] + H+ [cytosol] + Phosphate [cytosol]
   Genes: k141_144_8 or k141_266_12 or k141_302_158 or k141_334_142 or k141_420_171

38. Na+/glutamate symport
   L-Glutamate [extracellular space] + Sodium [extracellular space] -> L-Glutamate [cytosol] + Sodium [cytosol]
   Genes: k141_77_71

39. Glycine betaine transport via ABC system
   ATP [cytosol] + Glycine betaine [extracellular space] + H2O [cytosol] -> ADP [cytosol] + Glycine betaine [cytosol] + H+ [cytosol] + Phosphate [cytosol]
   Genes: k141_311_23 or (k141_128_22 and k141_311_23) or (k141_311_22 and k141_311_23) or (k141_311_21 and k141_311_22 and k141_311_23)

40. Glycine transport via ABC system
   ATP [cytosol] + Glycine [periplasm] + H2O [cytosol] -> ADP [cytosol] + Glycine [cytosol] + H+ [cytosol] + Phosphate [cytosol]
   Genes: k141_266_12 or k141_456_102

41. Glutathione transport
   ATP [cytosol] + Reduced glutathione [extracellular space] + H2O [cytosol] -> ADP [cytosol] + Reduced glutathione [cytosol] + H+ [cytosol] + Phosphate [cytosol]
   Genes: k141_144_8 or k141_266_12

42. H2s transport (diffusion)
   Hydrogen sulfide [cytosol] <-> Hydrogen sulfide [extracellular space]
   Genes: none (spontaneous)

43. Bicarbonate transport via ABC
   ATP [cytosol] + H2O [cytosol] + Bicarbonate [extracellular space] -> ADP [cytosol] + H+ [cytosol] + Bicarbonate [cytosol] + Phosphate [cytosol]
   Genes: k141_128_125

44. Heme transport via ABC system, EC 3.6.3.41
   ATP [cytosol] + H2O [cytosol] + Protoheme [extracellular space] -> ADP [cytosol] + H+ [cytosol] + Protoheme [cytosol] + Phosphate [cytosol]
   Genes: k141_451_98

45. L-histidine transport via ABC system, EC 3.6.3.21
   ATP [cytosol] + H2O [cytosol] + L-Histidine [extracellular space] -> ADP [cytosol] + H+ [cytosol] + L-Histidine [cytosol] + Phosphate [cytosol]
   Genes: k141_144_8 or k141_334_142 or k141_420_171

46. Hydroxymethl pyrimidine phosphate ABC transport
   4-Amino-5-hydroxymethyl-2-methylpyrimidine [extracellular space] + ATP [cytosol] + H2O [cytosol] -> 4-Amino-5-hydroxymethyl-2-methylpyrimidine [cytosol] + ADP [cytosol] + H+ [cytosol] + Phosphate [cytosol]
   Genes: k141_311_12

47. Na+/succinate symporter
   Sodium [extracellular space] + Succinate [extracellular space] -> Sodium [cytosol] + Succinate [cytosol]
   Genes: k141_156_39

48. L-isoleucine transport via ABC system
   ATP [cytosol] + H2O [cytosol] + L-Isoleucine [extracellular space] -> ADP [cytosol] + H+ [cytosol] + L-Isoleucine [cytosol] + Phosphate [cytosol]
   Genes: k141_144_6 or k141_144_8 or k141_334_142 or k141_420_171

49. Inositol transport in via ABC transport
   ATP [cytosol] + H2O [cytosol] + Myo-Inositol [extracellular space] -> ADP [cytosol] + H+ [cytosol] + Myo-Inositol [cytosol] + Phosphate [cytosol]
   Genes: k141_74_82

50. Inositol transport in via proton symport
   H+ [extracellular space] + Myo-Inositol [extracellular space] -> H+ [cytosol] + Myo-Inositol [cytosol]
   Genes: k141_328_68

51. L-leucine transport via ABC system
   ATP [cytosol] + H2O [cytosol] + L-Leucine [extracellular space] -> ADP [cytosol] + H+ [cytosol] + L-Leucine [cytosol] + Phosphate [cytosol]
   Genes: k141_144_6 or k141_144_8 or k141_334_142 or k141_420_171

52. Lipoate transport via proton symport
   H+ [extracellular space] + Lipoate [extracellular space] -> H+ [cytosol] + Lipoate [cytosol]
   Genes: k141_420_157

53. Laminoribiose transport via ABC-transporter
   ATP [cytosol] + H2O [cytosol] + Laminaribiose [extracellular space] -> ADP [cytosol] + H+ [cytosol] + Laminaribiose [cytosol] + Phosphate [cytosol]

54. D malate transport in via proton symport
   H+ [extracellular space] + D-Malate [extracellular space] -> H+ [cytosol] + D-Malate [cytosol]

55. L malate reversible transport via proton symport
   H+ [extracellular space] + L-Malate [extracellular space] -> H+ [cytosol] + L-Malate [cytosol]
   Genes: k141_380_16

56. Namalate symporter
   L-Malate [extracellular space] + Sodium [extracellular space] -> L-Malate [cytosol] + Sodium [cytosol]
   Genes: k141_156_39

57. Mannotetraose transport via ABC transporter
   ATP [cytosol] + H2O [cytosol] + Mannotetraose [extracellular space] -> ADP [cytosol] + H+ [cytosol] + Mannotetraose [cytosol] + Phosphate [cytosol]

58. L methionine R oxide transport via ABC system
   ATP [cytosol] + H2O [cytosol] + L methionine R oxide [extracellular space] -> ADP [cytosol] + H+ [cytosol] + L methionine R oxide [cytosol] + Phosphate [cytosol]
   Genes: k141_266_12 or k141_311_23

59. L methionine S oxide transport via ABC system
   ATP [cytosol] + H2O [cytosol] + L Methionine S oxide [extracellular space] -> ADP [cytosol] + H+ [cytosol] + L Methionine S oxide [cytosol] + Phosphate [cytosol]
   Genes: k141_266_12 or k141_311_23

60. L-methionine transport via ABC system
   ATP [cytosol] + H2O [cytosol] + L-Methionine [extracellular space] -> ADP [cytosol] + H+ [cytosol] + L-Methionine [cytosol] + Phosphate [cytosol]
   Genes: k141_128_22 or k141_144_8 or k141_168_13 or k141_266_12 or k141_311_23 or k141_334_142 or k141_420_171

61. Na+/fumarate symporter
   Fumarate [extracellular space] + Sodium [extracellular space] -> Fumarate [cytosol] + Sodium [cytosol]
   Genes: k141_156_39

62. Methanesulfonate transport via ABC system
   ATP [cytosol] + H2O [cytosol] + Methanesulfonate [extracellular space] -> ADP [cytosol] + H+ [cytosol] + Methanesulfonate [cytosol] + Phosphate [cytosol]
   Genes: k141_371_5

63. NADH: quinone oxidoreductas, NQR-type
   4 H+ [cytosol] + Sodium [cytosol] + NADH [cytosol] + Ubiquinone-8 [cytosol] -> 3 H+ [periplasm] + Sodium [periplasm] + NAD+ [cytosol] + Ubiquinol-8 [cytosol]
   Genes: k141_77_125 and k141_77_127 and k141_77_128 and k141_77_129

64. Potassium/sodium symport system (periplasm)
   Potassium [periplasm] + Sodium [periplasm] -> Potassium [cytosol] + Sodium [cytosol]
   Genes: k141_179_132

65. Potassium transport via uniport (facilitated diffusion)
   Potassium [extracellular space] <-> Potassium [cytosol]
   Genes: k141_328_2

66. NAKtr
   Potassium [cytosol] + Sodium [extracellular space] -> Potassium [extracellular space] + Sodium [cytosol]
   Genes: k141_179_183

67. Potassium ABC transporter, EC 3.6.3.10, 3.6.3.12
   ATP [cytosol] + H2O [cytosol] + Potassium [extracellular space] -> ADP [cytosol] + H+ [cytosol] + Potassium [cytosol] + Phosphate [cytosol]
   Genes: k141_333_3 or k141_333_4 or k141_420_104 or (k141_333_3 and k141_333_4) or (k141_333_3 and k141_333_4 and k141_333_5)

68. Sodium proton antiporter (H:NA is 2)
   2 H+ [extracellular space] + Sodium [cytosol] -> 2 H+ [cytosol] + Sodium [extracellular space]
   Genes: k141_181_31 or k141_381_20 or (k141_181_31 and k141_216_42)

69. OXAt_1
   Oxalate [extracellular space] <-> Oxalate [cytosol]

70. PIMEtr
   Pimelate [extracellular space] -> Pimelate [cytosol]

71. Phosphate transport via ABC system, EC 3.6.3.27
   ATP [cytosol] + H2O [cytosol] + Phosphate [extracellular space] -> ADP [cytosol] + H+ [cytosol] + 2 Phosphate [cytosol]
   Genes: k141_179_148 or k141_264_41 or k141_264_42 or k141_264_43 or k141_264_44 or (k141_264_43 and k141_264_44) or (k141_179_14 and k141_264_42 and k141_264_44) or (k141_264_41 and k141_264_42 and k141_264_44) or (k141_264_41 and k141_264_43 and k141_264_44) or (k141_264_42 and k141_264_43 and k141_264_44) or (k141_264_41 and k141_264_42 and k141_264_43 and k141_264_44)

72. Phosphate transport in/out via three Na+ symporter
   3 Sodium [extracellular space] + Phosphate [extracellular space] -> 3 Sodium [cytosol] + Phosphate [cytosol]
   Genes: k141_266_35

73. Inorganic diphosphatase (sodium translocation)
   H2O [cytosol] + Sodium [cytosol] + Diphosphate [cytosol] -> H+ [cytosol] + Sodium [extracellular space] + 2 Phosphate [cytosol]
   Genes: k141_277_256

74. Propanoyl phosphate transport (transport mechanism unknown - evidence from biolog data)
   Propanoyl phosphate [extracellular space] <-> Propanoyl phosphate [cytosol]

75. Diphosphate transport in via ABC system
   ATP [cytosol] + H2O [cytosol] + Diphosphate [extracellular space] -> ADP [cytosol] + H+ [cytosol] + Phosphate [cytosol] + Diphosphate [cytosol]
   Genes: k141_264_41 and k141_264_42 and k141_264_44

76. Diphosphate transporter,
   H+ [extracellular space] + Diphosphate [extracellular space] -> H+ [cytosol] + Diphosphate [cytosol]
   Genes: k141_179_148

77. L-proline transport via ABC system
   ATP [cytosol] + H2O [cytosol] + L-Proline [extracellular space] -> ADP [cytosol] + H+ [cytosol] + Phosphate [cytosol] + L-Proline [cytosol]
   Genes: k141_144_8 or k141_334_142 or k141_420_171 or (k141_311_22 and k141_311_23) or (k141_311_21 and k141_311_22 and k141_311_23)

78. Putrescine transport via ABC system, EC 3.6.3.31
   ATP [cytosol] + H2O [cytosol] + Putrescine [extracellular space] -> ADP [cytosol] + H+ [cytosol] + Phosphate [cytosol] + Putrescine [cytosol]
   Genes: k141_451_2 or k141_451_99 or (k141_451_2 and k141_451_3) or (k141_451_2 and k141_451_4) or (k141_451_2 and k141_451_3 and k141_451_4) or (k141_451_2 and k141_451_4 and k141_451_5) or (k141_451_2 and k141_451_3 and k141_451_4 and k141_451_5)

79. Agmatine/putrescine antiporter (periplasm)
   Agmatine [periplasm] + Putrescine [cytosol] <-> Agmatine [cytosol] + Putrescine [periplasm]

80. Raffinose transport in via proton symport
   H+ [extracellular space] + Raffinose [extracellular space] -> H+ [cytosol] + Raffinose [cytosol]

81. Riboflavin transport in via proton symport
   H+ [extracellular space] + Riboflavin C17H20N4O6 [extracellular space] -> H+ [cytosol] + Riboflavin C17H20N4O6 [cytosol]
   Genes: k141_327_8

82. L-serine transport via ABC system (periplasm)
   ATP [cytosol] + H2O [cytosol] + L-Serine [periplasm] -> ADP [cytosol] + H+ [cytosol] + Phosphate [cytosol] + L-Serine [cytosol]
   Genes: k141_456_102

83. Siderophore Mediated Iron Acquisition: Staphyloferrin B transport via ABC
   ATP [cytosol] + H2O [cytosol] + Iron bound extracellular staphyloferrin A [extracellular space] -> ADP [cytosol] + Fe2+ [cytosol] + H+ [cytosol] + Phosphate [cytosol] + Staphyloferrin A [cytosol]
   Genes: k141_451_98 and k141_475_113

84. Siderophore Mediated Iron Acquisition: Staphyloferrin A export
   ATP [cytosol] + H2O [cytosol] + Staphyloferrin A [cytosol] -> ADP [cytosol] + H+ [cytosol] + Phosphate [cytosol] + Staphyloferrin A [extracellular space]
   Genes: k141_475_113

85. Sulfate transport in via proton symport
   H+ [extracellular space] + Sulfate [extracellular space] -> H+ [cytosol] + Sulfate [cytosol]
   Genes: k141_277_19

86. Spermidine transport via ABC system, EC 3.6.3.31
   ATP [cytosol] + H2O [cytosol] + Spermidine [extracellular space] -> ADP [cytosol] + H+ [cytosol] + Phosphate [cytosol] + Spermidine [cytosol]
   Genes: k141_451_2 or k141_451_4 or (k141_451_2 and k141_451_3) or (k141_451_2 and k141_451_4) or (k141_451_2 and k141_451_3 and k141_451_4) or (k141_451_2 and k141_451_4 and k141_451_5)

87. Sulfate transport via ABC system, EC 3.6.3.25
   ATP [cytosol] + H2O [cytosol] + Sulfate [extracellular space] -> ADP [cytosol] + H+ [cytosol] + Phosphate [cytosol] + Sulfate [cytosol]
   Genes: k141_144_8 or k141_277_19 or k141_371_5 or k141_475_113

88. Sulfur diffusion
   Sulfur [extracellular space] <-> Sulfur [cytosol]
   Genes: none (spontaneous)

89. D-tartrate transport (transport mechanism unknown - evidence from biolog data)
   D-tartrate [extracellular space] <-> D-tartrate [cytosol]

90. Taurine transport via ABC system, EC 3.6.3.36
   ATP [cytosol] + H2O [cytosol] + Taurine [extracellular space] -> ADP [cytosol] + H+ [cytosol] + Phosphate [cytosol] + Taurine [cytosol]
   Genes: k141_168_23 or k141_371_5 or k141_475_26

91. Thiamine transport via ABC system
   ATP [cytosol] + H2O [cytosol] + Thiamin [extracellular space] -> ADP [cytosol] + H+ [cytosol] + Phosphate [cytosol] + Thiamin [cytosol]
   Genes: k141_311_12

92. Thiosulfate transport via ABC system, EC 3.6.3.25
   ATP [cytosol] + H2O [cytosol] + Thiosulfate [extracellular space] -> ADP [cytosol] + H+ [cytosol] + Phosphate [cytosol] + Thiosulfate [cytosol]
   Genes: k141_475_113

93. Urate permease
   H+ [extracellular space] + Urate [extracellular space] -> H+ [cytosol] + Urate [cytosol]
   Genes: k141_302_149 or k141_328_18

94. Uracil transport in via proton symport
   H+ [extracellular space] + Uracil [extracellular space] -> H+ [cytosol] + Uracil [cytosol]
   Genes: k141_302_149 or k141_328_18

95. L-valine transport via ABC system
   ATP [cytosol] + H2O [cytosol] + L-Valine [extracellular space] -> ADP [cytosol] + H+ [cytosol] + Phosphate [cytosol] + L-Valine [cytosol]
   Genes: k141_144_6 or k141_144_8 or k141_334_142 or k141_420_171

96. Xanthine transport in via proton symport
   H+ [extracellular space] + Xanthine [extracellular space] -> H+ [cytosol] + Xanthine [cytosol]
   Genes: k141_302_149 or k141_328_18

97. Xylotriose ABC transport
   ATP [cytosol] + H2O [cytosol] + Xylotriose [extracellular space] -> ADP [cytosol] + H+ [cytosol] + Phosphate [cytosol] + Xylotriose [cytosol]
   Genes: k141_128_125

98. Oligo-xylan ABC transport
   ATP [cytosol] + H2O [cytosol] + Xylan (4 backbone units, 1 glcur side chain) [extracellular space] -> ADP [cytosol] + H+ [cytosol] + Phosphate [cytosol] + Xylan (4 backbone units, 1 glcur side chain) [cytosol]
   Genes: k141_128_125

99. Xylobiose ABC transport
   ATP [cytosol] + H2O [cytosol] + Xylobiose [extracellular space] -> ADP [cytosol] + H+ [cytosol] + Phosphate [cytosol] + Xylobiose [cytosol]
   Genes: k141_128_125

100. D-xylose transport via ABC system
   ATP [cytosol] + H2O [cytosol] + D-Xylose [extracellular space] -> ADP [cytosol] + H+ [cytosol] + Phosphate [cytosol] + D-Xylose [cytosol]
   Genes: k141_128_125 or k141_77_166

101. D-xylose transport in via proton symport
   H+ [extracellular space] + D-Xylose [extracellular space] -> H+ [cytosol] + D-Xylose [cytosol]
   Genes: k141_328_68 or k141_334_87

102. Zinc transport via ABC system, EC 3.6.3.5
   ATP [cytosol] + H2O [cytosol] + Zinc [extracellular space] -> ADP [cytosol] + H+ [cytosol] + Phosphate [cytosol] + Zinc [cytosol]
   Genes: k141_266_25 or k141_277_67 or k141_277_68 or (k141_277_67 and k141_475_10)

103. Facilitated diffusion
   Folate [extracellular space] -> Folate [cytosol]
   Genes: k141_327_8

104. Acetoin transport via ABC system
   R Acetoin [extracellular space] + ATP [cytosol] + H2O [cytosol] -> R Acetoin [cytosol] + ADP [cytosol] + H+ [cytosol] + Phosphate [cytosol]
   Genes: k141_168_13 or (k141_302_158 and k141_327_8)

105. Acetoin efflux  via ABC system
   R Acetoin [cytosol] + ATP [cytosol] + H2O [cytosol] -> R Acetoin [extracellular space] + ADP [cytosol] + H+ [cytosol] + Phosphate [cytosol]
   Genes: k141_302_158 and k141_327_8

106. Cobalt (Co+2) transport via diffusion (extracellular to cytoplasm)
   Co2+ [cytosol] <-> Co2+ [extracellular space]
   Genes: k141_179_118 or k141_277_259

107. Cobalt transport via ABC system
   ATP [cytosol] + Co2+ [extracellular space] + H2O [cytosol] -> ADP [cytosol] + Co2+ [cytosol] + H+ [cytosol] + Phosphate [cytosol]
   Genes: k141_183_187 or k141_327_8 or k141_420_171 or k141_77_100

108. Copper transport via ABC system, EC 3.6.3.4
   ATP [cytosol] + Copper [extracellular space] + H2O [cytosol] -> ADP [cytosol] + Copper [cytosol] + H+ [cytosol] + Phosphate [cytosol]
   Genes: k141_77_146

109. Copper export via ATPase, EC 3.6.3.4
   ATP [cytosol] + Copper [cytosol] + H2O [cytosol] -> ADP [cytosol] + Copper [extracellular space] + H+ [cytosol] + Phosphate [cytosol]
   Genes: k141_77_146

110. LACLt2
   L-Lactate [extracellular space] <-> L-Lactate [cytosol]
   Genes: k141_128_86

111. Malate HNa lactate antiporter
   2 H+ [extracellular space] + L-Lactate [cytosol] + L-Malate [extracellular space] + Sodium [cytosol] -> 2 H+ [cytosol] + L-Lactate [extracellular space] + L-Malate [cytosol] + Sodium [extracellular space]
   Genes: k141_216_42

112. D-methionine transport via ABC system
   ATP [cytosol] + H2O [cytosol] + D-Methionine [extracellular space] -> ADP [cytosol] + H+ [cytosol] + D-Methionine [cytosol] + Phosphate [cytosol]
   Genes: k141_128_22 or k141_168_13 or k141_266_12 or k141_311_23 or (k141_183_60 and k141_311_22)

113. Methionine antiporter
   H+ [extracellular space] + D-Methionine [cytosol] -> H+ [cytosol] + D-Methionine [extracellular space]
   Genes: k141_216_74

114. Magnesium transport via ABC system, EC 3.6.3.2
   ATP [cytosol] + H2O [cytosol] + Magnesium [extracellular space] -> ADP [cytosol] + H+ [cytosol] + Magnesium [cytosol] + Phosphate [cytosol]
   Genes: k141_277_259

115. Magnesium transport in/out via permease (no H+)
   Magnesium [cytosol] <-> Magnesium [extracellular space]
   Genes: k141_144_171 or k141_179_118 or k141_277_259

116. Manganese transport via ABC system, EC 3.6.3.35
   ATP [cytosol] + H2O [cytosol] + Manganese [extracellular space] -> ADP [cytosol] + H+ [cytosol] + Manganese [cytosol] + Phosphate [cytosol]
   Genes: k141_277_67 or k141_311_12 or (k141_277_67 and k141_475_10)

117. Mn2t
   2 H+ [extracellular space] + Manganese [cytosol] -> 2 H+ [cytosol] + Manganese [extracellular space]
   Genes: k141_302_39

118. Manganese transport in via proton symport
   H+ [extracellular space] + Manganese [extracellular space] -> H+ [cytosol] + Manganese [cytosol]
   Genes: k141_302_39

119. Molybdate transport via ABC system, EC 3.6.3.29
   ATP [cytosol] + H2O [cytosol] + Molybdate [extracellular space] -> ADP [cytosol] + H+ [cytosol] + Molybdate [cytosol] + Phosphate [cytosol]
   Genes: k141_456_87 or (k141_407_6 and k141_451_4)

120. T06232b, EC 3.6.3.29
   ATP [cytosol] + H2O [cytosol] + Molybdate [cytosol] -> ADP [cytosol] + H+ [cytosol] + Molybdate [extracellular space] + Phosphate [cytosol]
   Genes: k141_407_6 and k141_451_4

121. Nickel transport via ABC system, EC 3.6.3.24
   ATP [cytosol] + H2O [cytosol] + Nickel [extracellular space] -> ADP [cytosol] + H+ [cytosol] + Nickel [cytosol] + Phosphate [cytosol]
   Genes: k141_266_12

122. Nickel transport in/out via permease(noH+)
   Nickel [cytosol] <-> Nickel [extracellular space]
   Genes: k141_179_118

123. D-ribose transport via ABC system, EC 3.6.3.17
   ATP [cytosol] + H2O [cytosol] + D-Ribose [extracellular space] -> ADP [cytosol] + H+ [cytosol] + Phosphate [cytosol] + D-Ribose [cytosol]
   Genes: k141_128_125 or k141_327_8 or k141_77_166

124. D ribose transport out via ABC system
   ATP [cytosol] + H2O [cytosol] + D-Ribose [cytosol] -> ADP [cytosol] + H+ [cytosol] + Phosphate [cytosol] + D-Ribose [extracellular space]
   Genes: k141_128_125